One subsystem of AGORA 1.03 Stenotrophomonas rhizophila PCA13, a genome-scale metabolic model of Stenotrophomonas rhizophila PCA13: 15 reactions and 14 genes.

reaction | equation | compartment | EC | gene rule | PMID
NAD Kinase | ATP + Nicotinamide adenine dinucleotide => ADP + proton + Nicotinamide adenine dinucleotide phosphate | cytosol | 2.7.1.23 | g.245260.CDS.1831 | -
NAD kinase (dTTP) | dTTP + Nicotinamide adenine dinucleotide => dTDP + proton + Nicotinamide adenine dinucleotide phosphate | cytosol | 2.7.1.23 | g.245260.CDS.1831 | -
Nicotinamide Ribotide (NMN) Synthetase | proton + Nicotinamide + 5-Phospho-alpha-D-ribose 1-diphosphate => NMN + Diphosphate | cytosol | 2.4.2.12 | g.245260.CDS.3682 | -
nicotinamide-nucleotide adenylyltransferase | ATP + proton + NMN => Nicotinamide adenine dinucleotide + Diphosphate | cytosol | 2.7.7.1, 2.7.7.18 | g.245260.CDS.3579 or g.245260.CDS.3966 or g.245260.CDS.1202 | -
NMN phosphatase | ADP + proton + NMN => ATP + N-Ribosylnicotinamide | cytosol | - | g.245260.CDS.3966 or g.245260.CDS.2631 | -
nicotinamidase | Water + Nicotinamide => Nicotinate + Ammonium | cytosol | 3.5.1.19 | g.245260.CDS.3892 | -
NAPRTase | proton + Nicotinate + 5-Phospho-alpha-D-ribose 1-diphosphate => Nicotinate D-ribonucleotide + Diphosphate | cytosol | 2.4.2.11 | g.245260.CDS.3880 | -
Nicotinate-Nucleotide Adenylyltransferase | ATP + proton + Nicotinate D-ribonucleotide => Deamino-NAD+ + Diphosphate | cytosol | 2.7.7.1, 2.7.7.18 | g.245260.CDS.1202 or g.245260.CDS.1202 | -
NAD synthase (nh3) | ATP + Deamino-NAD+ + Ammonium => AMP + proton + Nicotinamide adenine dinucleotide + Diphosphate | cytosol | 6.3.1.5, 6.3.5.1 | g.245260.CDS.595 | -
NAD Synthase (Glutamine-Hydrolysing) | ATP + Deamino-NAD+ + L-glutamine + Water => AMP + L-glutamate(1-) + proton + Nicotinamide adenine dinucleotide + Diphosphate | cytosol | 6.3.5.1 | g.245260.CDS.595 | -
Nicotinate-nucleotide dimethylbenzimidazole phosphoribosyltransferase | 5,6-Dimethylbenzimidazole + Nicotinate D-ribonucleotide => N1-(5-Phospho-alpha-D-ribosyl)-5,6-dimethylbenzimidazole + proton + Nicotinate | cytosol | 2.4.2.21 | unknown gene | -
Nicotinate D-Ribonucleotide Phosphohydrolase | Water + Nicotinate D-ribonucleotide => Nicotinate D-ribonucleoside + hydrogenphosphate | cytosol | 3.1.3.-, 3.1.3.5 | g.245260.CDS.1659 | -
Nicotinate-Nucleotide Diphosphorylase (Carboxylating) | 2 proton + 5-Phospho-alpha-D-ribose 1-diphosphate + quinolinate(2-) => carbon dioxide + Nicotinate D-ribonucleotide + Diphosphate | cytosol | 2.4.2.19 | g.245260.CDS.2183 | -
NAD(P) transhydrogenase (B-specific) | Nicotinamide adenine dinucleotide + Nicotinamide adenine dinucleotide phosphate - reduced <=> Nicotinamide adenine dinucleotide - reduced + Nicotinamide adenine dinucleotide phosphate | cytosol | - | (g.245260.CDS.3821 or g.245260.CDS.3906) or g.245260.CDS.3573 | -
NAD(P) transhydrogenase | 2 proton [extracellular space] + Nicotinamide adenine dinucleotide - reduced [cytosol] + Nicotinamide adenine dinucleotide phosphate [cytosol] => 2 proton [cytosol] + Nicotinamide adenine dinucleotide [cytosol] + Nicotinamide adenine dinucleotide phosphate - reduced [cytosol] | several | 1.6.1.1 | g.245260.CDS.3573 and (g.245260.CDS.3821 or g.245260.CDS.3906) | -

Genes: g.245260.CDS.1831, g.245260.CDS.595, g.245260.CDS.3880, g.245260.CDS.3579, g.245260.CDS.3966, g.245260.CDS.1202, g.245260.CDS.2631, g.245260.CDS.3682, g.245260.CDS.3892, g.245260.CDS.2183, g.245260.CDS.1659, g.245260.CDS.3821, g.245260.CDS.3906, g.245260.CDS.3573

Subsystem: NAD metabolism